One subsystem of SRR22360822_bin.23 (ParkinsonLab/Chicken_microbiome), a genome-scale metabolic model of an organism or community that the file does not name: 4 reactions and 1 gene.

1. acetyl-CoA:L-serine O-acetyltransferase, EC 2.3.1.30
   Acetyl-CoA + L-Serine => CoA + O-Acetyl-L-serine  (cytosol)
   Genes: k141_17135_1572_2474

2. Glutathione:protein-disulfide oxidoreductase, EC 1.8.4.2
   2 GSH + Insulin <=> Oxidized glutathione + Insulin dithiol  (cytosol)

3. Glutathione:protein-disulfide oxidoreductase, EC 1.8.4.2
   Oxidized glutathione + Protein dithiol <=> 2 GSH + Protein disulfide  (cytosol)

4. glutaredoxin reductase, EC 1.8.4.2
   2 GSH + glutaredoxin (oxidized) <=> Oxidized glutathione + glutaredoxin (reduced)  (cytosol)

Subsystem: L-cysteine biosynthesis VII (from S-sulfo-L-cysteine)